Vitamin B6 metabolism in Lactiplantibacillus plantarum
Subsystem of Lactobacillus plantarum strain RI-146 (Tjmoutinho/Lactobacillus), a genome-scale metabolic model of Lactiplantibacillus plantarum. It holds 7 reactions and 4 genes.
The model file names no subsystems; reactions are grouped by the subsystem or pathway that their identifiers have in BiGG, VMH, KEGG or MetaCyc, so a group may be only a fragment of its pathway.

1. D-erythrose 4-phosphate:NAD+ oxidoreductase (rxn01331_c), EC 1.2.1.72
   H2O + NAD + D-Erythrose4-phosphate => NADH + 2 H+ + 4-Phosphoerythronate  (cytosol)
   Genes: 1590_._378_._peg_._2144

2. ATP:pyridoxal 5'-phosphotransferase (rxn00124_c), EC 2.7.1.35
   ATP + Pyridoxal <=> ADP + Pyridoxal phosphate + H+  (cytosol)
   Genes: 1590_._378_._peg_._1808

3. O-Phospho-4-hydroxy-L-threonine phospho-lyase (adding water) (rxn03446_c), EC 4.2.3.1
   H2O + 4-(Phosphonooxy)-threonine => Phosphate + 4-Hydroxy-L-threonine  (cytosol)
   Genes: 1590_._378_._peg_._903

4. ATP:pyridoxine 5'-phosphotransferase (rxn01396_c), EC 2.7.1.-, 2.7.1.35
   ATP + Pyridoxol <=> ADP + H+ + Pyridoxine phosphate  (cytosol)
   Genes: 1590_._378_._peg_._1808

5. ATP:pyridoxal 5'-phosphotransferase (rxn01807_c), EC 2.7.1.35
   ATP + PM <=> ADP + H+ + Pyridoxamine phosphate  (cytosol)
   Genes: 1590_._378_._peg_._1808

6. O-Phospho-4-hydroxy-L-threonine:2-oxoglutarate aminotransferase (rxn03445_c), EC 2.6.1.52
   2-Oxoglutarate + 4-(Phosphonooxy)-threonine <=> L-Glutamate + 2-Oxo-3-hydroxy-4-phosphobutanoate  (cytosol)
   Genes: 1590_._378_._peg_._1330

7. Pyridoxal 5-phosphate synthase (rxn05144_c)
   L-Glutamine + Glyceraldehyde3-phosphate + D-Ribulose5-phosphate => 3 H2O + Phosphate + Pyridoxal phosphate + L-Glutamate + H+  (cytosol)